Transport in Bacteroides ovatus ATCC 8483
Subsystem of M_Bacteroides_ovatus_ATCC_8483 (IdunBurgos/SteadierCom-Case-Studies), a genome-scale metabolic model of Bacteroides ovatus ATCC 8483. It holds 7 reactions.
The model file names no subsystems; reactions are grouped by the subsystem or pathway that their identifiers have in BiGG, VMH, KEGG or MetaCyc, so a group may be only a fragment of its pathway.

1. Glucuronate transport in via proton symport R-6-Hydroxywarfarin Glucuronate, periplasmatic
   R-6-Hydroxywarfarin Glucuronate [periplasm] + H+ [periplasm] -> R-6-Hydroxywarfarin Glucuronate [cytoplasm] + H+ [cytoplasm]

2. beta-glucuronidase reaction product export R-6-Hydroxywarfarin, periplasmatic
   R-6-Hydroxywarfarin [cytoplasm] -> R-6-Hydroxywarfarin [periplasm]

3. Glucuronate transport in via proton symport R-7-Hydroxy Warfarin Glucuronate, periplasmatic
   R-7-Hydroxy Warfarin Glucuronate [periplasm] + H+ [periplasm] -> R-7-Hydroxy Warfarin Glucuronate [cytoplasm] + H+ [cytoplasm]

4. beta-glucuronidase reaction product export R-7-Hydroxywarfarin, periplasmatic
   R-7-Hydroxywarfarin [cytoplasm] -> R-7-Hydroxywarfarin [periplasm]

5. Glucuronate transport in via proton symport R-8-Hydroxywarfarin Glucuronate, periplasmatic
   R-8-Hydroxywarfarin Glucuronate [periplasm] + H+ [periplasm] -> R-8-Hydroxywarfarin Glucuronate [cytoplasm] + H+ [cytoplasm]

6. beta-glucuronidase reaction product export R-8-Hydroxywarfarin, periplasmatic
   R-8-Hydroxywarfarin [cytoplasm] -> R-8-Hydroxywarfarin [periplasm]

Boundary reactions, extracellular, both ways: Diphosphate.